Butanoate metabolism in Escherichia coli KTE144
Subsystem of AGORA2 Escherichia coli KTE144, a genome-scale metabolic model of Escherichia coli KTE144, version 2.01. It holds 8 reactions and 9 genes.

- (S)-3-hydroxybutanoyl-CoA(4-) <=> (R)-3-hydroxybutanoyl-CoA(4-) in the cytosol. (S)-3-Hydroxybutanoyl-coa[c] 3-epimerase (EC 5.1.2.3), encoded by (A1YY_RS11535 or A1YY_RS03850) or (A1YY_RS11535 or A1YY_RS03850). MetaNetX MNXR6494.
- Acetoacetyl-CoA + Acetate <=> Acetoacetate + Acetyl-CoA in the cytosol. Acetyl-CoA:acetoacetyl-CoA transferase, reversible (EC 2.8.3.8), encoded by (A1YY_RS12125 or A1YY_RS14735) and (A1YY_RS12120 or A1YY_RS14735). MetaNetX MNXR340.
- Acetate + Butanoyl-CoA <=> Acetyl-CoA + Butyrate in the cytosol. Acetyl-CoA:butyrate-CoA transferase, reversible (EC 2.8.3.8), encoded by (A1YY_RS12120 or A1YY_RS14735) and (A1YY_RS14735 or A1YY_RS12125). MetaNetX MNXR980.
- FAD + glutaryl-CoA(5-) + H+ => crotonoyl-CoA(4-) + CO2 + FADH2 in the cytosol. glutaryl-CoA dehydrogenase (EC 1.3.8.6), no gene assigned. MetaNetX MNXR83034.
- crotonoyl-CoA(4-) + H+ + NADH <=> Butanoyl-CoA + NAD+ in the cytosol. acyl-CoA dehydrogenase (butanoyl-CoA) (EC 1.3.8.1), encoded by A1YY_RS22060. MetaNetX MNXR410.
- D-Malate + NAD+ => CO2 + NADH + Pyruvate in the cytosol. malate decarboxylating oxidoreductase (decarboxylating) (EC 1.1.1.83), encoded by A1YY_RS14220 and A1YY_RS14220. MetaNetX MNXR3382.
- H2O + NAD+ + Succinic semialdehyde <=> 2 H+ + NADH + Succinate in the cytosol. succinate-semialdehyde dehydrogenase (NAD), reversible (EC 1.2.1.16, 1.2.1.24), encoded by A1YY_RS15440. MetaNetX MNXR4909.
- H2O + NADP+ + Succinic semialdehyde <=> 2 H+ + NADPH + Succinate in the cytosol. succinate-semialdehyde dehydrogenase (NADP), reversible (EC 1.2.1.16), encoded by A1YY_RS09910. MetaNetX MNXR4910.